AGORA2 Acinetobacter haemolyticus NIPH 261: Sulfur metabolism
Organism: Acinetobacter haemolyticus NIPH 261
7 reactions and 10 genes.

reaction | equation | compartment | EC | gene rule | PMID
Adenosine phosphosulfate reductase (Menaquinol) | Menaquinol 8 + Phosphoadenosine phosphosulfate -> 2 H+ + Menaquinone 8 + adenosine 3,5-bismonophosphate(4-) + Sulfite | cytosol | 1.8.4.8 | 1217986.3.1013_12.peg or 1217986.3.1689_13.peg | -
sulfite reductase (NADPH2) | 5 H+ + 3 NADPH + Sulfite -> 3 H2O + Hydrogen sulfide + 3 NADP+ | cytosol | 1.8.1.2 | 1217986.3.931_14.peg | -
Sulfate adenyltransferase | ATP + GTP + H2O + sulfate -> 5-adenylyl sulfate(2-) + GDP + phosphate + Diphosphate | cytosol | 2.7.7.4 | 1217986.3.peg.1344 or 1217986.3.peg.1345 | -
Taurine dioxygenase | 2-Oxoglutarate + O2 + Taurine -> Aminoacetaldehyde + CO2 + H+ + Sulfite + Succinate | cytosol | 1.14.11.17 | g.31235.CDS.1105 | -
FMN-dependent monooxygenase taurine | Reduced FMN + O2 + Taurine -> Aminoacetaldehyde + FMN + H2O + H+ + Sulfite | cytosol | - | g.31235.CDS.3158 | -
AMP,sulfite:thioredoxin-disulfide oxidoreductase(adenosine-5-phosphosulfate-forming) | H2O + Phosphoadenosine phosphosulfate + Reduced thioredoxin -> AMP + 2 H+ + phosphate + Sulfite + Oxidized thioredoxin | cytosol | 1.8.4.10 | g.31235.CDS.1099 and g.31235.CDS.1099 | -
Thioredoxin reductase (EC 1.8.1.9) | H+ + NADPH + Oxidized thioredoxin <-> NADP+ + Reduced thioredoxin | cytosol | 1.8.1.9 | g.31235.CDS.2530 or g.31235.CDS.2388 | -

Genes: 1217986.3.1013_12.peg, 1217986.3.1689_13.peg, g.31235.CDS.1099, 1217986.3.peg.1344, 1217986.3.peg.1345, 1217986.3.931_14.peg, g.31235.CDS.1105, g.31235.CDS.3158, g.31235.CDS.2530, g.31235.CDS.2388